One subsystem of creinhardtii (AuReMe/aureme_docker), a genome-scale metabolic model of Chlamydomonas reinhardtii: 348 reactions and 65 genes (part 1 of 4).

reaction | equation | compartment | EC | gene rule | PMID
glyceraldehyde oxidoreductase (NAD) | (R)-Glycerate + Nicotinamide adenine dinucleotide - reduced + 2 H+ <=> D-Glyceraldehyde + Nicotinamide adenine dinucleotide + H2O | cytosol | - | Cre12.g500150.t1.1 | -
alcohol dehydrogenase (glycerol, NAD) | D-Glyceraldehyde + Nicotinamide adenine dinucleotide - reduced + H+ <=> Glycerol + Nicotinamide adenine dinucleotide | cytosol | 1.1.1.21, 1.1.1.72 | Cre09.g394658.t1.1 | -
alcohol dehydrogenase (glycerol, NADP) | D-Glyceraldehyde + Nicotinamide adenine dinucleotide phosphate - reduced + H+ <=> Glycerol + Nicotinamide adenine dinucleotide phosphate | cytosol | 1.1.1.2, 1.1.1.21, 1.1.1.372 | Cre09.g394658.t1.1 | -
glycerol kinase | ATP + Glycerol => ADP + Glycerol 3-phosphate + H+ | cytosol | 2.7.1.30 | Cre04.g224150.t1.2 | -
glycerol-3-phosphate: acyl-coa acyltransferase (16:0) | Glycerol 3-phosphate + Palmitoyl-CoA (n-C16:0CoA) => 1-hexadecanoyl-sn-glycerol 3-phosphate + Coenzyme A | cytosol | 2.3.1.15 | Cre06.g273250.t1.2 | -
1-hexadecanoyl-sn-glycerol 3-phosphate O-acyltransferase ((11Z)-C18:1) (CoA substrate) | 1-hexadecanoyl-sn-glycerol 3-phosphate + (11Z)-octadecenoyl-coa => Coenzyme A + 1-hexadecanoyl,2-(11Z)-octadecenoyl-sn-glycerol 3-phosphate | cytosol | - | Cre09.g398289.t1.1 | -
phosphatidate phosphatase (16:0/18:1(11Z)) | 1-hexadecanoyl,2-(11Z)-octadecenoyl-sn-glycerol 3-phosphate + H2O => 1,2-Diacyl-sn-glycerol (1-hexadecanoyl,2-(11Z)-octadecenoyl, 16:0/18:1(11Z)) + Phosphate | cytosol | - | - | -
acyl-CoA: diacylglycerol acyltransferase (16:0) | 1,2-Diacyl-sn-glycerol (1-hexadecanoyl,2-(11Z)-octadecenoyl, 16:0/18:1(11Z)) + Palmitoyl-CoA (n-C16:0CoA) => Triacylglycerol (16:0/18:1(11Z)/16:0) + Coenzyme A | cytosol | - | Cre01.g045903.t1.1 or Cre12.g557750.t1.1 or Cre03.g205050.t1.2 or Cre09.g386912.t1.1 or Cre06.g299050.t1.2 or Cre02.g079050.t1.1 | -
triacylglycerol acylhydrolase (16:0/18:1(11Z)/16:0) | Triacylglycerol (16:0/18:1(11Z)/16:0) + H2O => 1,2-Diacyl-sn-glycerol (1-hexadecanoyl,2-(11Z)-octadecenoyl, 16:0/18:1(11Z)) + Hexadecanoate (n-C16:0) + H+ | cytosol | - | Cre01.g002400.t1.1 or Cre03.g144524.t1.1 or Cre14.g611552.t1.1 or Cre14.g615550.t1.1 or Cre09.g391986.t1.1 or Cre03.g193500.t1.2 or Cre05.g234801.t1.1 or Cre06.g275150.t1.2 or Cre07.g325150.t1.1 or (Cre12.g541352.t1.1 or Cre12.g541352.t2.1) or Cre12.g498750.t1.1 or Cre17.g698600.t1.1 or Cre17.g699100.t1.1 or Cre07.g322900.t1.1 | -
acyl-CoA: diacylglycerol acyltransferase (18:0) | 1,2-Diacyl-sn-glycerol (1-hexadecanoyl,2-(11Z)-octadecenoyl, 16:0/18:1(11Z)) + octadecanoyl-coa => Triacylglycerol (16:0/18:1(11Z)/18:0) + Coenzyme A | cytosol | - | Cre01.g045903.t1.1 or Cre12.g557750.t1.1 or Cre03.g205050.t1.2 or Cre09.g386912.t1.1 or Cre06.g299050.t1.2 or Cre02.g079050.t1.1 | -
triacylglycerol acylhydrolase (16:0/18:1(11Z)/18:0) | Triacylglycerol (16:0/18:1(11Z)/18:0) + H2O => 1,2-Diacyl-sn-glycerol (1-hexadecanoyl,2-(11Z)-octadecenoyl, 16:0/18:1(11Z)) + octadecanoate (n-C18:0) + H+ | cytosol | - | Cre01.g002400.t1.1 or Cre03.g144524.t1.1 or Cre14.g611552.t1.1 or Cre14.g615550.t1.1 or Cre09.g391986.t1.1 or Cre03.g193500.t1.2 or Cre05.g234801.t1.1 or Cre06.g275150.t1.2 or Cre07.g325150.t1.1 or (Cre12.g541352.t1.1 or Cre12.g541352.t2.1) or Cre12.g498750.t1.1 or Cre17.g698600.t1.1 or Cre17.g699100.t1.1 or Cre07.g322900.t1.1 | -
acyl-CoA: diacylglycerol acyltransferase (18:1(11Z)) | 1,2-Diacyl-sn-glycerol (1-hexadecanoyl,2-(11Z)-octadecenoyl, 16:0/18:1(11Z)) + (11Z)-octadecenoyl-coa => Triacylglycerol (16:0/18:1(11Z)/18:1(11Z)) + Coenzyme A | cytosol | - | Cre01.g045903.t1.1 or Cre12.g557750.t1.1 or Cre03.g205050.t1.2 or Cre09.g386912.t1.1 or Cre06.g299050.t1.2 or Cre02.g079050.t1.1 | -
triacylglycerol acylhydrolase (16:0/18:1(11Z)/18:1(11Z)) | Triacylglycerol (16:0/18:1(11Z)/18:1(11Z)) + H2O => 1,2-Diacyl-sn-glycerol (1-hexadecanoyl,2-(11Z)-octadecenoyl, 16:0/18:1(11Z)) + octadecenoate (18:1(11Z)) + H+ | cytosol | - | Cre01.g002400.t1.1 or Cre03.g144524.t1.1 or Cre14.g611552.t1.1 or Cre14.g615550.t1.1 or Cre09.g391986.t1.1 or Cre03.g193500.t1.2 or Cre05.g234801.t1.1 or Cre06.g275150.t1.2 or Cre07.g325150.t1.1 or (Cre12.g541352.t1.1 or Cre12.g541352.t2.1) or Cre12.g498750.t1.1 or Cre17.g698600.t1.1 or Cre17.g699100.t1.1 or Cre07.g322900.t1.1 | -
acyl-CoA: diacylglycerol acyltransferase (18:1(9Z)) | 1,2-Diacyl-sn-glycerol (1-hexadecanoyl,2-(11Z)-octadecenoyl, 16:0/18:1(11Z)) + (9Z)-octadecenoyl-coa => Triacylglycerol (16:0/18:1(11Z)/18:1(9Z)) + Coenzyme A | cytosol | - | Cre01.g045903.t1.1 or Cre12.g557750.t1.1 or Cre03.g205050.t1.2 or Cre09.g386912.t1.1 or Cre06.g299050.t1.2 or Cre02.g079050.t1.1 | -
triacylglycerol acylhydrolase (16:0/18:1(11Z)/18:1(9Z)) | Triacylglycerol (16:0/18:1(11Z)/18:1(9Z)) + H2O => 1,2-Diacyl-sn-glycerol (1-hexadecanoyl,2-(11Z)-octadecenoyl, 16:0/18:1(11Z)) + octadecenoate (18:1(9Z)) + H+ | cytosol | - | Cre01.g002400.t1.1 or Cre03.g144524.t1.1 or Cre14.g611552.t1.1 or Cre14.g615550.t1.1 or Cre09.g391986.t1.1 or Cre03.g193500.t1.2 or Cre05.g234801.t1.1 or Cre06.g275150.t1.2 or Cre07.g325150.t1.1 or (Cre12.g541352.t1.1 or Cre12.g541352.t2.1) or Cre12.g498750.t1.1 or Cre17.g698600.t1.1 or Cre17.g699100.t1.1 or Cre07.g322900.t1.1 | -
acyl-CoA: diacylglycerol acyltransferase (18:3(5Z,9Z,12Z)) | 1,2-Diacyl-sn-glycerol (1-hexadecanoyl,2-(11Z)-octadecenoyl, 16:0/18:1(11Z)) + pinolenyl-coa => Triacylglycerol (16:0/18:1(11Z)/18:3(5Z,9Z,12Z)) + Coenzyme A | cytosol | - | Cre01.g045903.t1.1 or Cre12.g557750.t1.1 or Cre03.g205050.t1.2 or Cre09.g386912.t1.1 or Cre06.g299050.t1.2 or Cre02.g079050.t1.1 | -
triacylglycerol acylhydrolase (16:0/18:1(11Z)/18:3(5Z,9Z,12Z)) | Triacylglycerol (16:0/18:1(11Z)/18:3(5Z,9Z,12Z)) + H2O => 1,2-Diacyl-sn-glycerol (1-hexadecanoyl,2-(11Z)-octadecenoyl, 16:0/18:1(11Z)) + pinolenic acid (18:3(5Z,9Z,12Z)) + H+ | cytosol | - | Cre01.g002400.t1.1 or Cre03.g144524.t1.1 or Cre14.g611552.t1.1 or Cre14.g615550.t1.1 or Cre09.g391986.t1.1 or Cre03.g193500.t1.2 or Cre05.g234801.t1.1 or Cre06.g275150.t1.2 or Cre07.g325150.t1.1 or (Cre12.g541352.t1.1 or Cre12.g541352.t2.1) or Cre12.g498750.t1.1 or Cre17.g698600.t1.1 or Cre17.g699100.t1.1 or Cre07.g322900.t1.1 | -
acyl-CoA: diacylglycerol acyltransferase (18:4(5Z,9Z,12Z,15Z)) | 1,2-Diacyl-sn-glycerol (1-hexadecanoyl,2-(11Z)-octadecenoyl, 16:0/18:1(11Z)) + coniferonyl-coa => Triacylglycerol (16:0/18:1(11Z)/18:4(5Z,9Z,12Z,15Z)) + Coenzyme A | cytosol | - | Cre01.g045903.t1.1 or Cre12.g557750.t1.1 or Cre03.g205050.t1.2 or Cre09.g386912.t1.1 or Cre06.g299050.t1.2 or Cre02.g079050.t1.1 | -
triacylglycerol acylhydrolase (16:0/18:1(11Z)/18:4(5Z,9Z,12Z,15Z)) | Triacylglycerol (16:0/18:1(11Z)/18:4(5Z,9Z,12Z,15Z)) + H2O => 1,2-Diacyl-sn-glycerol (1-hexadecanoyl,2-(11Z)-octadecenoyl, 16:0/18:1(11Z)) + coniferonic acid (18:4(5Z,9Z,12Z,15Z)) | cytosol | - | Cre01.g002400.t1.1 or Cre03.g144524.t1.1 or Cre14.g611552.t1.1 or Cre14.g615550.t1.1 or Cre09.g391986.t1.1 or Cre03.g193500.t1.2 or Cre05.g234801.t1.1 or Cre06.g275150.t1.2 or Cre07.g325150.t1.1 or (Cre12.g541352.t1.1 or Cre12.g541352.t2.1) or Cre12.g498750.t1.1 or Cre17.g698600.t1.1 or Cre17.g699100.t1.1 or Cre07.g322900.t1.1 | -
betaine lipid synthase (3-amino-3-carboxypropyltransferase) (16:0/18:1(11Z)) | 1,2-Diacyl-sn-glycerol (1-hexadecanoyl,2-(11Z)-octadecenoyl, 16:0/18:1(11Z)) + S-Adenosyl-L-methionine => diacylglycerolhomoserine (16:0/18:1(11Z)) + 5-Methylthioadenosine + H+ | cytosol | - | Cre07.g324200.t1.2 | -
betaine lipid synthase (trimethylase) (16:0/18:1(11Z)) | diacylglycerolhomoserine (16:0/18:1(11Z)) + 3 S-Adenosyl-L-methionine => diacylglyceryl-N,N,N-trimethylhomoserine (16:0/18:1(11Z)) + 3 S-Adenosyl-L-homocysteine + 3 H+ | cytosol | - | Cre07.g324200.t1.2 | -
1,2-diacyl-sn-glycerol acylhydrolase (16:0/18:1(11Z)) | 1,2-Diacyl-sn-glycerol (1-hexadecanoyl,2-(11Z)-octadecenoyl, 16:0/18:1(11Z)) + H2O => 1-monoacylglycerol (16:0) + octadecenoate (18:1(11Z)) + H+ | cytosol | - | Cre01.g002400.t1.1 or Cre03.g144524.t1.1 or Cre14.g611552.t1.1 or Cre14.g615550.t1.1 or Cre09.g391986.t1.1 or Cre03.g193500.t1.2 or Cre05.g234801.t1.1 or Cre06.g275150.t1.2 or Cre07.g325150.t1.1 or (Cre12.g541352.t1.1 or Cre12.g541352.t2.1) or Cre12.g498750.t1.1 or Cre17.g698600.t1.1 or Cre17.g699100.t1.1 or Cre07.g322900.t1.1 | -
1-acylglycerol acylhydrolase (16:0) | 1-monoacylglycerol (16:0) + H2O => Glycerol + Hexadecanoate (n-C16:0) + H+ | cytosol | - | Cre01.g028250.t1.2 or Cre01.g038900.t1.1 | -
long-chain acyl-CoA synthetase (18:1(11Z)) | octadecenoate (18:1(11Z)) + ATP + Coenzyme A => AMP + Diphosphate + (11Z)-octadecenoyl-coa | cytosol | - | Cre12.g507400.t1.2 or (Cre13.g566650.t1.2 or Cre13.g566650.t2.1) or Cre03.g182050.t1.2 or Cre03.g211745.t1.1 or Cre13.g586000.t1.2 or Cre12.g500715.t1.2 | -
acyl-CoA: diacylglycerol acyltransferase (18:1(11Z)) | 1,2-Diacyl-sn-glycerol (1-hexadecanoyl,2-(9Z)-octadecenoyl, 16:0/18:1(9Z)) + (11Z)-octadecenoyl-coa => Triacylglycerol (16:0/18:1(9Z)/18:1(11Z)) + Coenzyme A | cytosol | - | Cre01.g045903.t1.1 or Cre12.g557750.t1.1 or Cre03.g205050.t1.2 or Cre09.g386912.t1.1 or Cre06.g299050.t1.2 or Cre02.g079050.t1.1 | -
triacylglycerol acylhydrolase (16:0/18:1(9Z)/18:1(11Z)) | Triacylglycerol (16:0/18:1(9Z)/18:1(11Z)) + H2O => 1,2-Diacyl-sn-glycerol (1-hexadecanoyl,2-(9Z)-octadecenoyl, 16:0/18:1(9Z)) + octadecenoate (18:1(11Z)) + H+ | cytosol | - | Cre01.g002400.t1.1 or Cre03.g144524.t1.1 or Cre14.g611552.t1.1 or Cre14.g615550.t1.1 or Cre09.g391986.t1.1 or Cre03.g193500.t1.2 or Cre05.g234801.t1.1 or Cre06.g275150.t1.2 or Cre07.g325150.t1.1 or (Cre12.g541352.t1.1 or Cre12.g541352.t2.1) or Cre12.g498750.t1.1 or Cre17.g698600.t1.1 or Cre17.g699100.t1.1 or Cre07.g322900.t1.1 | -
acyl-CoA: diacylglycerol acyltransferase (16:0) | 1,2-Diacyl-sn-glycerol (1-hexadecanoyl,2-(9Z)-octadecenoyl, 16:0/18:1(9Z)) + Palmitoyl-CoA (n-C16:0CoA) => Triacylglycerol (16:0/18:1(9Z)/16:0) + Coenzyme A | cytosol | - | Cre01.g045903.t1.1 or Cre12.g557750.t1.1 or Cre03.g205050.t1.2 or Cre09.g386912.t1.1 or Cre06.g299050.t1.2 or Cre02.g079050.t1.1 | -
triacylglycerol acylhydrolase (16:0/18:1(9Z)/16:0) | Triacylglycerol (16:0/18:1(9Z)/16:0) + H2O => 1,2-Diacyl-sn-glycerol (1-hexadecanoyl,2-(9Z)-octadecenoyl, 16:0/18:1(9Z)) + Hexadecanoate (n-C16:0) + H+ | cytosol | - | Cre01.g002400.t1.1 or Cre03.g144524.t1.1 or Cre14.g611552.t1.1 or Cre14.g615550.t1.1 or Cre09.g391986.t1.1 or Cre03.g193500.t1.2 or Cre05.g234801.t1.1 or Cre06.g275150.t1.2 or Cre07.g325150.t1.1 or (Cre12.g541352.t1.1 or Cre12.g541352.t2.1) or Cre12.g498750.t1.1 or Cre17.g698600.t1.1 or Cre17.g699100.t1.1 or Cre07.g322900.t1.1 | -
acyl-CoA: diacylglycerol acyltransferase (18:0) | 1,2-Diacyl-sn-glycerol (1-hexadecanoyl,2-(9Z)-octadecenoyl, 16:0/18:1(9Z)) + octadecanoyl-coa => Triacylglycerol (16:0/18:1(9Z)/18:0) + Coenzyme A | cytosol | - | Cre01.g045903.t1.1 or Cre12.g557750.t1.1 or Cre03.g205050.t1.2 or Cre09.g386912.t1.1 or Cre06.g299050.t1.2 or Cre02.g079050.t1.1 | -
triacylglycerol acylhydrolase (16:0/18:1(9Z)/18:0) | Triacylglycerol (16:0/18:1(9Z)/18:0) + H2O => 1,2-Diacyl-sn-glycerol (1-hexadecanoyl,2-(9Z)-octadecenoyl, 16:0/18:1(9Z)) + octadecanoate (n-C18:0) + H+ | cytosol | - | Cre01.g002400.t1.1 or Cre03.g144524.t1.1 or Cre14.g611552.t1.1 or Cre14.g615550.t1.1 or Cre09.g391986.t1.1 or Cre03.g193500.t1.2 or Cre05.g234801.t1.1 or Cre06.g275150.t1.2 or Cre07.g325150.t1.1 or (Cre12.g541352.t1.1 or Cre12.g541352.t2.1) or Cre12.g498750.t1.1 or Cre17.g698600.t1.1 or Cre17.g699100.t1.1 or Cre07.g322900.t1.1 | -
acyl-CoA: diacylglycerol acyltransferase (18:1(9Z)) | 1,2-Diacyl-sn-glycerol (1-hexadecanoyl,2-(9Z)-octadecenoyl, 16:0/18:1(9Z)) + (9Z)-octadecenoyl-coa => Triacylglycerol (16:0/18:1(9Z)/18:1(9Z)) + Coenzyme A | cytosol | - | Cre01.g045903.t1.1 or Cre12.g557750.t1.1 or Cre03.g205050.t1.2 or Cre09.g386912.t1.1 or Cre06.g299050.t1.2 or Cre02.g079050.t1.1 | -
triacylglycerol acylhydrolase (16:0/18:1(9Z)/18:1(9Z)) | Triacylglycerol (16:0/18:1(9Z)/18:1(9Z)) + H2O => 1,2-Diacyl-sn-glycerol (1-hexadecanoyl,2-(9Z)-octadecenoyl, 16:0/18:1(9Z)) + octadecenoate (18:1(9Z)) + H+ | cytosol | - | Cre01.g002400.t1.1 or Cre03.g144524.t1.1 or Cre14.g611552.t1.1 or Cre14.g615550.t1.1 or Cre09.g391986.t1.1 or Cre03.g193500.t1.2 or Cre05.g234801.t1.1 or Cre06.g275150.t1.2 or Cre07.g325150.t1.1 or (Cre12.g541352.t1.1 or Cre12.g541352.t2.1) or Cre12.g498750.t1.1 or Cre17.g698600.t1.1 or Cre17.g699100.t1.1 or Cre07.g322900.t1.1 | -
acyl-CoA: diacylglycerol acyltransferase (18:3(5Z,9Z,12Z)) | 1,2-Diacyl-sn-glycerol (1-hexadecanoyl,2-(9Z)-octadecenoyl, 16:0/18:1(9Z)) + pinolenyl-coa => Triacylglycerol (16:0/18:1(9Z)/18:3(5Z,9Z,12Z)) + Coenzyme A | cytosol | - | Cre01.g045903.t1.1 or Cre12.g557750.t1.1 or Cre03.g205050.t1.2 or Cre09.g386912.t1.1 or Cre06.g299050.t1.2 or Cre02.g079050.t1.1 | -
triacylglycerol acylhydrolase (16:0/18:1(9Z)/18:3(5Z,9Z,12Z)) | Triacylglycerol (16:0/18:1(9Z)/18:3(5Z,9Z,12Z)) + H2O => 1,2-Diacyl-sn-glycerol (1-hexadecanoyl,2-(9Z)-octadecenoyl, 16:0/18:1(9Z)) + pinolenic acid (18:3(5Z,9Z,12Z)) + H+ | cytosol | - | Cre01.g002400.t1.1 or Cre03.g144524.t1.1 or Cre14.g611552.t1.1 or Cre14.g615550.t1.1 or Cre09.g391986.t1.1 or Cre03.g193500.t1.2 or Cre05.g234801.t1.1 or Cre06.g275150.t1.2 or Cre07.g325150.t1.1 or (Cre12.g541352.t1.1 or Cre12.g541352.t2.1) or Cre12.g498750.t1.1 or Cre17.g698600.t1.1 or Cre17.g699100.t1.1 or Cre07.g322900.t1.1 | -
acyl-CoA: diacylglycerol acyltransferase (18:4(5Z,9Z,12Z,15Z)) | 1,2-Diacyl-sn-glycerol (1-hexadecanoyl,2-(9Z)-octadecenoyl, 16:0/18:1(9Z)) + coniferonyl-coa => Triacylglycerol (16:0/18:1(9Z)/18:4(5Z,9Z,12Z,15Z)) + Coenzyme A | cytosol | - | Cre01.g045903.t1.1 or Cre12.g557750.t1.1 or Cre03.g205050.t1.2 or Cre09.g386912.t1.1 or Cre06.g299050.t1.2 or Cre02.g079050.t1.1 | -
triacylglycerol acylhydrolase (16:0/18:1(9Z)/18:4(5Z,9Z,12Z,15Z)) | Triacylglycerol (16:0/18:1(9Z)/18:4(5Z,9Z,12Z,15Z)) + H2O => 1,2-Diacyl-sn-glycerol (1-hexadecanoyl,2-(9Z)-octadecenoyl, 16:0/18:1(9Z)) + coniferonic acid (18:4(5Z,9Z,12Z,15Z)) | cytosol | - | Cre01.g002400.t1.1 or Cre03.g144524.t1.1 or Cre14.g611552.t1.1 or Cre14.g615550.t1.1 or Cre09.g391986.t1.1 or Cre03.g193500.t1.2 or Cre05.g234801.t1.1 or Cre06.g275150.t1.2 or Cre07.g325150.t1.1 or (Cre12.g541352.t1.1 or Cre12.g541352.t2.1) or Cre12.g498750.t1.1 or Cre17.g698600.t1.1 or Cre17.g699100.t1.1 or Cre07.g322900.t1.1 | -
betaine lipid synthase (3-amino-3-carboxypropyltransferase) (16:0/18:1(9Z)) | 1,2-Diacyl-sn-glycerol (1-hexadecanoyl,2-(9Z)-octadecenoyl, 16:0/18:1(9Z)) + S-Adenosyl-L-methionine => diacylglycerolhomoserine (16:0/18:1(9Z)) + 5-Methylthioadenosine + H+ | cytosol | - | Cre07.g324200.t1.2 | -
betaine lipid synthase (trimethylase) (16:0/18:1(9Z)) | diacylglycerolhomoserine (16:0/18:1(9Z)) + 3 S-Adenosyl-L-methionine => diacylglyceryl-N,N,N-trimethylhomoserine (16:0/18:1(9Z)) + 3 S-Adenosyl-L-homocysteine + 3 H+ | cytosol | - | Cre07.g324200.t1.2 | -
oleate desaturase (16:0/18:2(9Z,12Z)) | diacylglyceryl-N,N,N-trimethylhomoserine (16:0/18:1(9Z)) + O2 + 2 Nicotinamide adenine dinucleotide - reduced => diacylglyceryl-N,N,N-trimethylhomoserine (16:0/18:2(9Z,12Z)) + 2 H2O + 2 Nicotinamide adenine dinucleotide | cytosol | - | Cre13.g590500.t1.1 or Cre17.g711150.t1.2 or Cre06.g288650.t1.2 | -
delta5 desaturase (16:0/18:3(5Z,9Z,12Z)) | diacylglyceryl-N,N,N-trimethylhomoserine (16:0/18:2(9Z,12Z)) + O2 + 2 Nicotinamide adenine dinucleotide - reduced => diacylglyceryl-N,N,N-trimethylhomoserine (16:0/18:3(5Z,9Z,12Z)) + 2 H2O + 2 Nicotinamide adenine dinucleotide | cytosol | - | (Cre10.g453600.t1.2 or Cre10.g453600.t2.1) or Cre13.g590500.t1.1 or Cre17.g711150.t1.2 or Cre06.g288650.t1.2 | -
linoleate desaturase (16:0/18:4(5Z,9Z,12Z,15Z)) | diacylglyceryl-N,N,N-trimethylhomoserine (16:0/18:3(5Z,9Z,12Z)) + O2 + 2 Nicotinamide adenine dinucleotide - reduced => diacylglyceryl-N,N,N-trimethylhomoserine (16:0/18:4(5Z,9Z,12Z,15Z)) + 2 H2O + 2 Nicotinamide adenine dinucleotide | cytosol | - | Cre01.g037600.t1.1 or Cre01.g037650.t1.2 or Cre01.g037700.t1.2 or Cre13.g590500.t1.1 or Cre17.g711150.t1.2 or Cre06.g288650.t1.2 | -
1,2-diacyl-sn-glycerol acylhydrolase (16:0/18:1(9Z)) | 1,2-Diacyl-sn-glycerol (1-hexadecanoyl,2-(9Z)-octadecenoyl, 16:0/18:1(9Z)) + H2O => 1-monoacylglycerol (16:0) + octadecenoate (18:1(9Z)) + H+ | cytosol | - | Cre01.g002400.t1.1 or Cre03.g144524.t1.1 or Cre14.g611552.t1.1 or Cre14.g615550.t1.1 or Cre09.g391986.t1.1 or Cre03.g193500.t1.2 or Cre05.g234801.t1.1 or Cre06.g275150.t1.2 or Cre07.g325150.t1.1 or (Cre12.g541352.t1.1 or Cre12.g541352.t2.1) or Cre12.g498750.t1.1 or Cre17.g698600.t1.1 or Cre17.g699100.t1.1 or Cre07.g322900.t1.1 | -
long-chain acyl-CoA synthetase (18:1(9Z)) | octadecenoate (18:1(9Z)) + ATP + Coenzyme A => AMP + Diphosphate + (9Z)-octadecenoyl-coa | cytosol | - | Cre12.g507400.t1.2 or (Cre13.g566650.t1.2 or Cre13.g566650.t2.1) or Cre03.g182050.t1.2 or Cre03.g211745.t1.1 or Cre13.g586000.t1.2 or Cre12.g500715.t1.2 | -
acyl-CoA: diacylglycerol acyltransferase (18:1(9Z)) | 1,2-Diacyl-sn-glycerol (1-octadecanoyl,2-(9Z)-octadecenoyl, 18:0/18:1(9Z)) + (9Z)-octadecenoyl-coa => Triacylglycerol (18:0/18:1(9Z)/18:1(9Z)) + Coenzyme A | cytosol | - | Cre01.g045903.t1.1 or Cre12.g557750.t1.1 or Cre03.g205050.t1.2 or Cre09.g386912.t1.1 or Cre06.g299050.t1.2 or Cre02.g079050.t1.1 | -
triacylglycerol acylhydrolase (18:0/18:1(9Z)/18:1(9Z)) | Triacylglycerol (18:0/18:1(9Z)/18:1(9Z)) + H2O => 1,2-Diacyl-sn-glycerol (1-octadecanoyl,2-(9Z)-octadecenoyl, 18:0/18:1(9Z)) + octadecenoate (18:1(9Z)) + H+ | cytosol | - | Cre01.g002400.t1.1 or Cre03.g144524.t1.1 or Cre14.g611552.t1.1 or Cre14.g615550.t1.1 or Cre09.g391986.t1.1 or Cre03.g193500.t1.2 or Cre05.g234801.t1.1 or Cre06.g275150.t1.2 or Cre07.g325150.t1.1 or (Cre12.g541352.t1.1 or Cre12.g541352.t2.1) or Cre12.g498750.t1.1 or Cre17.g698600.t1.1 or Cre17.g699100.t1.1 or Cre07.g322900.t1.1 | -
acyl-CoA: diacylglycerol acyltransferase (16:0) | 1,2-Diacyl-sn-glycerol (1-octadecanoyl,2-(9Z)-octadecenoyl, 18:0/18:1(9Z)) + Palmitoyl-CoA (n-C16:0CoA) => Triacylglycerol (18:0/18:1(9Z)/16:0) + Coenzyme A | cytosol | - | Cre01.g045903.t1.1 or Cre12.g557750.t1.1 or Cre03.g205050.t1.2 or Cre09.g386912.t1.1 or Cre06.g299050.t1.2 or Cre02.g079050.t1.1 | -
triacylglycerol acylhydrolase (18:0/18:1(9Z)/16:0) | Triacylglycerol (18:0/18:1(9Z)/16:0) + H2O => 1,2-Diacyl-sn-glycerol (1-octadecanoyl,2-(9Z)-octadecenoyl, 18:0/18:1(9Z)) + Hexadecanoate (n-C16:0) + H+ | cytosol | - | Cre01.g002400.t1.1 or Cre03.g144524.t1.1 or Cre14.g611552.t1.1 or Cre14.g615550.t1.1 or Cre09.g391986.t1.1 or Cre03.g193500.t1.2 or Cre05.g234801.t1.1 or Cre06.g275150.t1.2 or Cre07.g325150.t1.1 or (Cre12.g541352.t1.1 or Cre12.g541352.t2.1) or Cre12.g498750.t1.1 or Cre17.g698600.t1.1 or Cre17.g699100.t1.1 or Cre07.g322900.t1.1 | -
acyl-CoA: diacylglycerol acyltransferase (18:0) | 1,2-Diacyl-sn-glycerol (1-octadecanoyl,2-(9Z)-octadecenoyl, 18:0/18:1(9Z)) + octadecanoyl-coa => Triacylglycerol (18:0/18:1(9Z)/18:0) + Coenzyme A | cytosol | - | Cre01.g045903.t1.1 or Cre12.g557750.t1.1 or Cre03.g205050.t1.2 or Cre09.g386912.t1.1 or Cre06.g299050.t1.2 or Cre02.g079050.t1.1 | -
triacylglycerol acylhydrolase (18:0/18:1(9Z)/18:0) | Triacylglycerol (18:0/18:1(9Z)/18:0) + H2O => 1,2-Diacyl-sn-glycerol (1-octadecanoyl,2-(9Z)-octadecenoyl, 18:0/18:1(9Z)) + octadecanoate (n-C18:0) + H+ | cytosol | - | Cre01.g002400.t1.1 or Cre03.g144524.t1.1 or Cre14.g611552.t1.1 or Cre14.g615550.t1.1 or Cre09.g391986.t1.1 or Cre03.g193500.t1.2 or Cre05.g234801.t1.1 or Cre06.g275150.t1.2 or Cre07.g325150.t1.1 or (Cre12.g541352.t1.1 or Cre12.g541352.t2.1) or Cre12.g498750.t1.1 or Cre17.g698600.t1.1 or Cre17.g699100.t1.1 or Cre07.g322900.t1.1 | -
acyl-CoA: diacylglycerol acyltransferase (18:1(11Z)) | 1,2-Diacyl-sn-glycerol (1-octadecanoyl,2-(9Z)-octadecenoyl, 18:0/18:1(9Z)) + (11Z)-octadecenoyl-coa => Triacylglycerol (18:0/18:1(9Z)/18:1(11Z)) + Coenzyme A | cytosol | - | Cre01.g045903.t1.1 or Cre12.g557750.t1.1 or Cre03.g205050.t1.2 or Cre09.g386912.t1.1 or Cre06.g299050.t1.2 or Cre02.g079050.t1.1 | -
triacylglycerol acylhydrolase (18:0/18:1(9Z)/18:1(11Z)) | Triacylglycerol (18:0/18:1(9Z)/18:1(11Z)) + H2O => 1,2-Diacyl-sn-glycerol (1-octadecanoyl,2-(9Z)-octadecenoyl, 18:0/18:1(9Z)) + octadecenoate (18:1(11Z)) + H+ | cytosol | - | Cre01.g002400.t1.1 or Cre03.g144524.t1.1 or Cre14.g611552.t1.1 or Cre14.g615550.t1.1 or Cre09.g391986.t1.1 or Cre03.g193500.t1.2 or Cre05.g234801.t1.1 or Cre06.g275150.t1.2 or Cre07.g325150.t1.1 or (Cre12.g541352.t1.1 or Cre12.g541352.t2.1) or Cre12.g498750.t1.1 or Cre17.g698600.t1.1 or Cre17.g699100.t1.1 or Cre07.g322900.t1.1 | -
acyl-CoA: diacylglycerol acyltransferase (18:3(5Z,9Z,12Z)) | 1,2-Diacyl-sn-glycerol (1-octadecanoyl,2-(9Z)-octadecenoyl, 18:0/18:1(9Z)) + pinolenyl-coa => Triacylglycerol (18:0/18:1(9Z)/18:3(5Z,9Z,12Z)) + Coenzyme A | cytosol | - | Cre01.g045903.t1.1 or Cre12.g557750.t1.1 or Cre03.g205050.t1.2 or Cre09.g386912.t1.1 or Cre06.g299050.t1.2 or Cre02.g079050.t1.1 | -
triacylglycerol acylhydrolase (18:0/18:1(9Z)/18:3(5Z,9Z,12Z)) | Triacylglycerol (18:0/18:1(9Z)/18:3(5Z,9Z,12Z)) + H2O => 1,2-Diacyl-sn-glycerol (1-octadecanoyl,2-(9Z)-octadecenoyl, 18:0/18:1(9Z)) + pinolenic acid (18:3(5Z,9Z,12Z)) + H+ | cytosol | - | Cre01.g002400.t1.1 or Cre03.g144524.t1.1 or Cre14.g611552.t1.1 or Cre14.g615550.t1.1 or Cre09.g391986.t1.1 or Cre03.g193500.t1.2 or Cre05.g234801.t1.1 or Cre06.g275150.t1.2 or Cre07.g325150.t1.1 or (Cre12.g541352.t1.1 or Cre12.g541352.t2.1) or Cre12.g498750.t1.1 or Cre17.g698600.t1.1 or Cre17.g699100.t1.1 or Cre07.g322900.t1.1 | -
acyl-CoA: diacylglycerol acyltransferase (18:4(5Z,9Z,12Z,15Z)) | 1,2-Diacyl-sn-glycerol (1-octadecanoyl,2-(9Z)-octadecenoyl, 18:0/18:1(9Z)) + coniferonyl-coa => Triacylglycerol (18:0/18:1(9Z)/18:4(5Z,9Z,12Z,15Z)) + Coenzyme A | cytosol | - | Cre01.g045903.t1.1 or Cre12.g557750.t1.1 or Cre03.g205050.t1.2 or Cre09.g386912.t1.1 or Cre06.g299050.t1.2 or Cre02.g079050.t1.1 | -
triacylglycerol acylhydrolase (18:0/18:1(9Z)/18:4(5Z,9Z,12Z,15Z)) | Triacylglycerol (18:0/18:1(9Z)/18:4(5Z,9Z,12Z,15Z)) + H2O => 1,2-Diacyl-sn-glycerol (1-octadecanoyl,2-(9Z)-octadecenoyl, 18:0/18:1(9Z)) + coniferonic acid (18:4(5Z,9Z,12Z,15Z)) | cytosol | - | Cre01.g002400.t1.1 or Cre03.g144524.t1.1 or Cre14.g611552.t1.1 or Cre14.g615550.t1.1 or Cre09.g391986.t1.1 or Cre03.g193500.t1.2 or Cre05.g234801.t1.1 or Cre06.g275150.t1.2 or Cre07.g325150.t1.1 or (Cre12.g541352.t1.1 or Cre12.g541352.t2.1) or Cre12.g498750.t1.1 or Cre17.g698600.t1.1 or Cre17.g699100.t1.1 or Cre07.g322900.t1.1 | -
1,2-diacyl-sn-glycerol acylhydrolase (18:0/18:1(9Z)) | 1,2-Diacyl-sn-glycerol (1-octadecanoyl,2-(9Z)-octadecenoyl, 18:0/18:1(9Z)) + H2O => 1-monoacylglycerol (18:0) + octadecenoate (18:1(9Z)) + H+ | cytosol | - | Cre01.g002400.t1.1 or Cre03.g144524.t1.1 or Cre14.g611552.t1.1 or Cre14.g615550.t1.1 or Cre09.g391986.t1.1 or Cre03.g193500.t1.2 or Cre05.g234801.t1.1 or Cre06.g275150.t1.2 or Cre07.g325150.t1.1 or (Cre12.g541352.t1.1 or Cre12.g541352.t2.1) or Cre12.g498750.t1.1 or Cre17.g698600.t1.1 or Cre17.g699100.t1.1 or Cre07.g322900.t1.1 | -
1-acylglycerol acylhydrolase (18:0) | 1-monoacylglycerol (18:0) + H2O => Glycerol + octadecanoate (n-C18:0) + H+ | cytosol | - | Cre01.g028250.t1.2 or Cre01.g038900.t1.1 | -
long-chain acyl-CoA synthetase (18:0) | octadecanoate (n-C18:0) + ATP + Coenzyme A => AMP + Diphosphate + octadecanoyl-coa | cytosol | 6.2.1.3 | Cre12.g507400.t1.2 or (Cre13.g566650.t1.2 or Cre13.g566650.t2.1) or Cre03.g182050.t1.2 or Cre03.g211745.t1.1 or Cre13.g586000.t1.2 or Cre12.g500715.t1.2 | -
acyl-CoA: diacylglycerol acyltransferase (18:0) | 1,2-Diacyl-sn-glycerol (1,2-di-(11Z)-octadecenoyl, 18:1(11Z)/18:1(11Z)) + octadecanoyl-coa => Triacylglycerol (18:1(11Z)/18:1(11Z)/18:0) + Coenzyme A | cytosol | - | Cre01.g045903.t1.1 or Cre12.g557750.t1.1 or Cre03.g205050.t1.2 or Cre09.g386912.t1.1 or Cre06.g299050.t1.2 or Cre02.g079050.t1.1 | -
triacylglycerol acylhydrolase (18:1(11Z)/18:1(11Z)/18:0) | Triacylglycerol (18:1(11Z)/18:1(11Z)/18:0) + H2O => 1,2-Diacyl-sn-glycerol (1,2-di-(11Z)-octadecenoyl, 18:1(11Z)/18:1(11Z)) + octadecanoate (n-C18:0) + H+ | cytosol | - | Cre01.g002400.t1.1 or Cre03.g144524.t1.1 or Cre14.g611552.t1.1 or Cre14.g615550.t1.1 or Cre09.g391986.t1.1 or Cre03.g193500.t1.2 or Cre05.g234801.t1.1 or Cre06.g275150.t1.2 or Cre07.g325150.t1.1 or (Cre12.g541352.t1.1 or Cre12.g541352.t2.1) or Cre12.g498750.t1.1 or Cre17.g698600.t1.1 or Cre17.g699100.t1.1 or Cre07.g322900.t1.1 | -
acyl-CoA: diacylglycerol acyltransferase (16:0) | 1,2-Diacyl-sn-glycerol (1,2-di-(11Z)-octadecenoyl, 18:1(11Z)/18:1(11Z)) + Palmitoyl-CoA (n-C16:0CoA) => Triacylglycerol (18:1(11Z)/18:1(11Z)/16:0) + Coenzyme A | cytosol | - | Cre01.g045903.t1.1 or Cre12.g557750.t1.1 or Cre03.g205050.t1.2 or Cre09.g386912.t1.1 or Cre06.g299050.t1.2 or Cre02.g079050.t1.1 | -
triacylglycerol acylhydrolase (18:1(11Z)/18:1(11Z)/16:0) | Triacylglycerol (18:1(11Z)/18:1(11Z)/16:0) + H2O => 1,2-Diacyl-sn-glycerol (1,2-di-(11Z)-octadecenoyl, 18:1(11Z)/18:1(11Z)) + Hexadecanoate (n-C16:0) + H+ | cytosol | - | Cre01.g002400.t1.1 or Cre03.g144524.t1.1 or Cre14.g611552.t1.1 or Cre14.g615550.t1.1 or Cre09.g391986.t1.1 or Cre03.g193500.t1.2 or Cre05.g234801.t1.1 or Cre06.g275150.t1.2 or Cre07.g325150.t1.1 or (Cre12.g541352.t1.1 or Cre12.g541352.t2.1) or Cre12.g498750.t1.1 or Cre17.g698600.t1.1 or Cre17.g699100.t1.1 or Cre07.g322900.t1.1 | -
acyl-CoA: diacylglycerol acyltransferase (18:1(11Z)) | 1,2-Diacyl-sn-glycerol (1,2-di-(11Z)-octadecenoyl, 18:1(11Z)/18:1(11Z)) + (11Z)-octadecenoyl-coa => Triacylglycerol (18:1(11Z)/18:1(11Z)/18:1(11Z)) + Coenzyme A | cytosol | - | Cre01.g045903.t1.1 or Cre12.g557750.t1.1 or Cre03.g205050.t1.2 or Cre09.g386912.t1.1 or Cre06.g299050.t1.2 or Cre02.g079050.t1.1 | -
triacylglycerol acylhydrolase (18:1(11Z)/18:1(11Z)/18:1(11Z)) | Triacylglycerol (18:1(11Z)/18:1(11Z)/18:1(11Z)) + H2O => 1,2-Diacyl-sn-glycerol (1,2-di-(11Z)-octadecenoyl, 18:1(11Z)/18:1(11Z)) + octadecenoate (18:1(11Z)) + H+ | cytosol | - | Cre01.g002400.t1.1 or Cre03.g144524.t1.1 or Cre14.g611552.t1.1 or Cre14.g615550.t1.1 or Cre09.g391986.t1.1 or Cre03.g193500.t1.2 or Cre05.g234801.t1.1 or Cre06.g275150.t1.2 or Cre07.g325150.t1.1 or (Cre12.g541352.t1.1 or Cre12.g541352.t2.1) or Cre12.g498750.t1.1 or Cre17.g698600.t1.1 or Cre17.g699100.t1.1 or Cre07.g322900.t1.1 | -
acyl-CoA: diacylglycerol acyltransferase (18:1(9Z)) | 1,2-Diacyl-sn-glycerol (1,2-di-(11Z)-octadecenoyl, 18:1(11Z)/18:1(11Z)) + (9Z)-octadecenoyl-coa => Triacylglycerol (18:1(11Z)/18:1(11Z)/18:1(9Z)) + Coenzyme A | cytosol | - | Cre01.g045903.t1.1 or Cre12.g557750.t1.1 or Cre03.g205050.t1.2 or Cre09.g386912.t1.1 or Cre06.g299050.t1.2 or Cre02.g079050.t1.1 | -
triacylglycerol acylhydrolase (18:1(11Z)/18:1(11Z)/18:1(9Z)) | Triacylglycerol (18:1(11Z)/18:1(11Z)/18:1(9Z)) + H2O => 1,2-Diacyl-sn-glycerol (1,2-di-(11Z)-octadecenoyl, 18:1(11Z)/18:1(11Z)) + octadecenoate (18:1(9Z)) + H+ | cytosol | - | Cre01.g002400.t1.1 or Cre03.g144524.t1.1 or Cre14.g611552.t1.1 or Cre14.g615550.t1.1 or Cre09.g391986.t1.1 or Cre03.g193500.t1.2 or Cre05.g234801.t1.1 or Cre06.g275150.t1.2 or Cre07.g325150.t1.1 or (Cre12.g541352.t1.1 or Cre12.g541352.t2.1) or Cre12.g498750.t1.1 or Cre17.g698600.t1.1 or Cre17.g699100.t1.1 or Cre07.g322900.t1.1 | -
acyl-CoA: diacylglycerol acyltransferase (18:3(5Z,9Z,12Z)) | 1,2-Diacyl-sn-glycerol (1,2-di-(11Z)-octadecenoyl, 18:1(11Z)/18:1(11Z)) + pinolenyl-coa => Triacylglycerol (18:1(11Z)/18:1(11Z)/18:3(5Z,9Z,12Z)) + Coenzyme A | cytosol | - | Cre01.g045903.t1.1 or Cre12.g557750.t1.1 or Cre03.g205050.t1.2 or Cre09.g386912.t1.1 or Cre06.g299050.t1.2 or Cre02.g079050.t1.1 | -
triacylglycerol acylhydrolase (18:1(11Z)/18:1(11Z)/18:3(5Z,9Z,12Z)) | Triacylglycerol (18:1(11Z)/18:1(11Z)/18:3(5Z,9Z,12Z)) + H2O => 1,2-Diacyl-sn-glycerol (1,2-di-(11Z)-octadecenoyl, 18:1(11Z)/18:1(11Z)) + pinolenic acid (18:3(5Z,9Z,12Z)) + H+ | cytosol | - | Cre01.g002400.t1.1 or Cre03.g144524.t1.1 or Cre14.g611552.t1.1 or Cre14.g615550.t1.1 or Cre09.g391986.t1.1 or Cre03.g193500.t1.2 or Cre05.g234801.t1.1 or Cre06.g275150.t1.2 or Cre07.g325150.t1.1 or (Cre12.g541352.t1.1 or Cre12.g541352.t2.1) or Cre12.g498750.t1.1 or Cre17.g698600.t1.1 or Cre17.g699100.t1.1 or Cre07.g322900.t1.1 | -
acyl-CoA: diacylglycerol acyltransferase (18:4(5Z,9Z,12Z,15Z)) | 1,2-Diacyl-sn-glycerol (1,2-di-(11Z)-octadecenoyl, 18:1(11Z)/18:1(11Z)) + coniferonyl-coa => Triacylglycerol (18:1(11Z)/18:1(11Z)/18:4(5Z,9Z,12Z,15Z)) + Coenzyme A | cytosol | - | Cre01.g045903.t1.1 or Cre12.g557750.t1.1 or Cre03.g205050.t1.2 or Cre09.g386912.t1.1 or Cre06.g299050.t1.2 or Cre02.g079050.t1.1 | -
triacylglycerol acylhydrolase (18:1(11Z)/18:1(11Z)/18:4(5Z,9Z,12Z,15Z)) | Triacylglycerol (18:1(11Z)/18:1(11Z)/18:4(5Z,9Z,12Z,15Z)) + H2O => 1,2-Diacyl-sn-glycerol (1,2-di-(11Z)-octadecenoyl, 18:1(11Z)/18:1(11Z)) + coniferonic acid (18:4(5Z,9Z,12Z,15Z)) | cytosol | - | Cre01.g002400.t1.1 or Cre03.g144524.t1.1 or Cre14.g611552.t1.1 or Cre14.g615550.t1.1 or Cre09.g391986.t1.1 or Cre03.g193500.t1.2 or Cre05.g234801.t1.1 or Cre06.g275150.t1.2 or Cre07.g325150.t1.1 or (Cre12.g541352.t1.1 or Cre12.g541352.t2.1) or Cre12.g498750.t1.1 or Cre17.g698600.t1.1 or Cre17.g699100.t1.1 or Cre07.g322900.t1.1 | -
betaine lipid synthase (3-amino-3-carboxypropyltransferase) (18:1(11Z)/18:1(11Z)) | 1,2-Diacyl-sn-glycerol (1,2-di-(11Z)-octadecenoyl, 18:1(11Z)/18:1(11Z)) + S-Adenosyl-L-methionine => diacylglycerolhomoserine (18:1(11Z)/18:1(11Z)) + 5-Methylthioadenosine + H+ | cytosol | - | Cre07.g324200.t1.2 | -
betaine lipid synthase (trimethylase) (18:1(11Z)/18:1(11Z)) | diacylglycerolhomoserine (18:1(11Z)/18:1(11Z)) + 3 S-Adenosyl-L-methionine => diacylglyceryl-N,N,N-trimethylhomoserine (18:1(11Z)/18:1(11Z)) + 3 S-Adenosyl-L-homocysteine + 3 H+ | cytosol | - | Cre07.g324200.t1.2 | -
1,2-diacyl-sn-glycerol acylhydrolase (18:1(11Z)/18:1(11Z)) | 1,2-Diacyl-sn-glycerol (1,2-di-(11Z)-octadecenoyl, 18:1(11Z)/18:1(11Z)) + H2O => 1-monoacylglycerol (18:1(11Z)) + octadecenoate (18:1(11Z)) + H+ | cytosol | - | Cre01.g002400.t1.1 or Cre03.g144524.t1.1 or Cre14.g611552.t1.1 or Cre14.g615550.t1.1 or Cre09.g391986.t1.1 or Cre03.g193500.t1.2 or Cre05.g234801.t1.1 or Cre06.g275150.t1.2 or Cre07.g325150.t1.1 or (Cre12.g541352.t1.1 or Cre12.g541352.t2.1) or Cre12.g498750.t1.1 or Cre17.g698600.t1.1 or Cre17.g699100.t1.1 or Cre07.g322900.t1.1 | -
1-acylglycerol acylhydrolase (18:1(11Z)) | 1-monoacylglycerol (18:1(11Z)) + H2O => Glycerol + octadecenoate (18:1(11Z)) + H+ | cytosol | - | Cre01.g028250.t1.2 or Cre01.g038900.t1.1 | -
diacylglycerol kinase (18:1(11Z)/18:1(11Z)) | ATP + 1,2-Diacyl-sn-glycerol (1,2-di-(11Z)-octadecenoyl, 18:1(11Z)/18:1(11Z)) => ADP + 1-(11Z)-octadecenoyl,2-(11Z)-octadecenoyl-sn-glycerol 3-phosphate + H+ | cytosol | - | Cre07.g312400.t1.1 or Cre07.g325550.t1.1 | -
phosphatidate phosphatase (18:1(11Z)/18:1(11Z)) | 1-(11Z)-octadecenoyl,2-(11Z)-octadecenoyl-sn-glycerol 3-phosphate + H2O => 1,2-Diacyl-sn-glycerol (1,2-di-(11Z)-octadecenoyl, 18:1(11Z)/18:1(11Z)) + Phosphate | cytosol | - | - | -
phospholipid: diacylglycerol acyltransferase (16:0) | 1-(11Z)-octadecenoyl,2-hexadecanoyl-sn-glycerol 3-phosphate + 1,2-Diacyl-sn-glycerol (1,2-di-(11Z)-octadecenoyl, 18:1(11Z)/18:1(11Z)) => 1-octadec-11-enoyl-sn-glycerol 3-phosphate + Triacylglycerol (18:1(11Z)/18:1(11Z)/16:0) | cytosol | - | Cre02.g106400.t1.1 | -
1-octadec-11-enoyl-sn-glycerol 3-phosphate O-acyltransferase (n-C16:0) (CoA substrate) | 1-octadec-11-enoyl-sn-glycerol 3-phosphate + Palmitoyl-CoA (n-C16:0CoA) => Coenzyme A + 1-(11Z)-octadecenoyl,2-hexadecanoyl-sn-glycerol 3-phosphate | cytosol | - | Cre09.g398289.t1.1 | -
phospholipid: diacylglycerol acyltransferase (16:0) | 1-(11Z)-octadecenoyl,2-hexadecanoyl-sn-glycerol 3-phosphate + 1,2-Diacyl-sn-glycerol (1-hexadecanoyl,2-(11Z)-octadecenoyl, 16:0/18:1(11Z)) => 1-octadec-11-enoyl-sn-glycerol 3-phosphate + Triacylglycerol (16:0/18:1(11Z)/16:0) | cytosol | - | Cre02.g106400.t1.1 | -
1-octadec-11-enoyl-sn-glycerol 3-phosphate O-acyltransferase ((11Z)-C18:1) (CoA substrate) | 1-octadec-11-enoyl-sn-glycerol 3-phosphate + (11Z)-octadecenoyl-coa => Coenzyme A + 1-(11Z)-octadecenoyl,2-(11Z)-octadecenoyl-sn-glycerol 3-phosphate | cytosol | - | Cre09.g398289.t1.1 | -
phospholipid: diacylglycerol acyltransferase (18:1(11Z)) | 1-(11Z)-octadecenoyl,2-(11Z)-octadecenoyl-sn-glycerol 3-phosphate + 1,2-Diacyl-sn-glycerol (1-hexadecanoyl,2-(11Z)-octadecenoyl, 16:0/18:1(11Z)) => 1-octadec-11-enoyl-sn-glycerol 3-phosphate + Triacylglycerol (16:0/18:1(11Z)/18:1(11Z)) | cytosol | - | Cre02.g106400.t1.1 | -
1-octadec-11-enoyl-sn-glycerol 3-phosphate O-acyltransferase ((9Z)-C18:1) (CoA substrate) | 1-octadec-11-enoyl-sn-glycerol 3-phosphate + (9Z)-octadecenoyl-coa => Coenzyme A + 1-(11Z)-octadecenoyl,2-(9Z)-octadecenoyl-sn-glycerol 3-phosphate | cytosol | - | Cre09.g398289.t1.1 | -
phosphatidate phosphatase (18:1(11Z)/18:1(9Z)) | 1-(11Z)-octadecenoyl,2-(9Z)-octadecenoyl-sn-glycerol 3-phosphate + H2O => 1,2-Diacyl-sn-glycerol (1-(11Z)-octadecenoyl,2-(9Z)-octadecenoyl, 18:1(11Z)/18:1(9Z)) + Phosphate | cytosol | - | - | -
acyl-CoA: diacylglycerol acyltransferase (16:0) | 1,2-Diacyl-sn-glycerol (1-(11Z)-octadecenoyl,2-(9Z)-octadecenoyl, 18:1(11Z)/18:1(9Z)) + Palmitoyl-CoA (n-C16:0CoA) => Triacylglycerol (18:1(11Z)/18:1(9Z)/16:0) + Coenzyme A | cytosol | - | Cre01.g045903.t1.1 or Cre12.g557750.t1.1 or Cre03.g205050.t1.2 or Cre09.g386912.t1.1 or Cre06.g299050.t1.2 or Cre02.g079050.t1.1 | -
triacylglycerol acylhydrolase (18:1(11Z)/18:1(9Z)/16:0) | Triacylglycerol (18:1(11Z)/18:1(9Z)/16:0) + H2O => 1,2-Diacyl-sn-glycerol (1-(11Z)-octadecenoyl,2-(9Z)-octadecenoyl, 18:1(11Z)/18:1(9Z)) + Hexadecanoate (n-C16:0) + H+ | cytosol | - | Cre01.g002400.t1.1 or Cre03.g144524.t1.1 or Cre14.g611552.t1.1 or Cre14.g615550.t1.1 or Cre09.g391986.t1.1 or Cre03.g193500.t1.2 or Cre05.g234801.t1.1 or Cre06.g275150.t1.2 or Cre07.g325150.t1.1 or (Cre12.g541352.t1.1 or Cre12.g541352.t2.1) or Cre12.g498750.t1.1 or Cre17.g698600.t1.1 or Cre17.g699100.t1.1 or Cre07.g322900.t1.1 | -
acyl-CoA: diacylglycerol acyltransferase (18:0) | 1,2-Diacyl-sn-glycerol (1-(11Z)-octadecenoyl,2-(9Z)-octadecenoyl, 18:1(11Z)/18:1(9Z)) + octadecanoyl-coa => Triacylglycerol (18:1(11Z)/18:1(9Z)/18:0) + Coenzyme A | cytosol | - | Cre01.g045903.t1.1 or Cre12.g557750.t1.1 or Cre03.g205050.t1.2 or Cre09.g386912.t1.1 or Cre06.g299050.t1.2 or Cre02.g079050.t1.1 | -
triacylglycerol acylhydrolase (18:1(11Z)/18:1(9Z)/18:0) | Triacylglycerol (18:1(11Z)/18:1(9Z)/18:0) + H2O => 1,2-Diacyl-sn-glycerol (1-(11Z)-octadecenoyl,2-(9Z)-octadecenoyl, 18:1(11Z)/18:1(9Z)) + octadecanoate (n-C18:0) + H+ | cytosol | - | Cre01.g002400.t1.1 or Cre03.g144524.t1.1 or Cre14.g611552.t1.1 or Cre14.g615550.t1.1 or Cre09.g391986.t1.1 or Cre03.g193500.t1.2 or Cre05.g234801.t1.1 or Cre06.g275150.t1.2 or Cre07.g325150.t1.1 or (Cre12.g541352.t1.1 or Cre12.g541352.t2.1) or Cre12.g498750.t1.1 or Cre17.g698600.t1.1 or Cre17.g699100.t1.1 or Cre07.g322900.t1.1 | -
acyl-CoA: diacylglycerol acyltransferase (18:1(11Z)) | 1,2-Diacyl-sn-glycerol (1-(11Z)-octadecenoyl,2-(9Z)-octadecenoyl, 18:1(11Z)/18:1(9Z)) + (11Z)-octadecenoyl-coa => Triacylglycerol (18:1(11Z)/18:1(9Z)/18:1(11Z)) + Coenzyme A | cytosol | - | Cre01.g045903.t1.1 or Cre12.g557750.t1.1 or Cre03.g205050.t1.2 or Cre09.g386912.t1.1 or Cre06.g299050.t1.2 or Cre02.g079050.t1.1 | -

Subsystem: Glycerolipid metabolism